L-arginine degradation IX (arginine:pyruvate transaminase pathway) in an organism or community that the file does not name
Subsystem of CG (cumbof/muODE), a genome-scale metabolic model of an organism or community that the file does not name. It holds 6 reactions and 3 genes.

- Pyruvate + L-Arginine <=> L-Alanine + 2-Oxo-5-guanidinopentanoate in the cytosol. L-arginine:pyruvate aminotransferase (EC 2.6.1.84), encoded by CP102272_1_4883.
- Pyruvate + L-Arginine <=> L-Alanine + 2-Oxoarginine in the cytosol. L-Arginine pyruvate transaminase (EC 2.6.1.84), encoded by CP102272_1_4883.
- H+ + 2-Oxoarginine => CO2 + 4-Guanidinobutanal in the cytosol. Oxoarginine decarboxylase (EC 4.1.1.75), encoded by CP102272_1_4575.
- H2O + NAD + 4-Guanidinobutanal <=> 2 H+ + NADH + 4-Guanidinobutanoate in the cytosol. 4-Guanidinobutanal:NAD+ 1-oxidoreductase (EC 1.2.1.54), encoded by CP102272_1_873.
- H2O + 4-Guanidinobutanoate => GABA + Urea in the cytosol. 4-Guanidinobutanoate amidinohydrolase (EC 3.5.3.7), no gene assigned.
- H+ + 2-Oxo-5-guanidinopentanoate => CO2 + 4-Guanidinobutanal in the cytosol. 2-oxo-5-Guanidinopentanoate carboxy-lyase (EC 4.1.1.75), encoded by CP102272_1_4575.